Path2Models BMID000000141295: Zeatin biosynthesis
Organism: Clostridium phytofermentans (strain ATCC 700394 / DSM 18823 / ISDg)
1 reaction and 1 gene.
The model assigns no subsystems; reactions are grouped by the KEGG pathway of their KEGG reaction, so a group may be only a fragment of its pathway. Arrows are two-way because the pipeline did not curate directions.

1. delta2-isopentenyl-diphosphate:tRNA isopentenyltransferase, EC 2.5.1.75, 2.5.1.8
   Dimethylallyl diphosphate + polynucleotide <-> diphosphate(3-) + tRNA containing 6-isopentenyladenosine  (intracellular)
   Genes: Cphy_2379